One subsystem of AGORA2 Salmonella enterica subsp enterica serovar Javiana str CFSAN001992, a genome-scale metabolic model of Salmonella enterica subsp enterica serovar Javiana str CFSAN001992, version 2.01: 4 reactions and 2 genes.

- Coniferaldehyde + H2O + NADP+ ⇌ Ferulate + 2 H+ + NADPH in the cytosol. Coniferyl aldehyde:NADP oxidoreductase, encoded by WP_000173208.1 or SEEJ0720_RS40305.
- Coniferaldehyde + H2O + NAD+ ⇌ Ferulate + 2 H+ + NADH in the cytosol. Coniferyl aldehyde:NAD oxidoreductase, encoded by SEEJ0720_RS40305 or WP_000173208.1.
- H2O + NADP+ + Sinapaldehyde ⇌ 2 H+ + NADPH + Sinapate in the cytosol. sinapoyl aldehyde:NADP oxidoreductase, encoded by SEEJ0720_RS40305 or WP_000173208.1.
- H2O + NAD+ + Sinapaldehyde ⇌ 2 H+ + NADH + Sinapate in the cytosol. sinapoyl aldehyde:NAD oxidoreductase, encoded by WP_000173208.1 or SEEJ0720_RS40305.

Genes: WP_000173208.1, SEEJ0720_RS40305

Subsystem: Phenylpropanoid biosynthesis